One subsystem of B_wexlerae (DriesClose/Validation-PaRMMoSaHN), a genome-scale metabolic model of an organism or community that the file does not name: 6 reactions and 2 genes.

1. Nicotinate-nucleotide:dimethylbenzimidazole phospho-D-ribosyltransferase, EC 2.4.2.21
   Nicotinate ribonucleotide + Dimethylbenzimidazole <-> H+ + Niacin + alpha-Ribazole 5'-phosphate  (cytosol)
   Genes: KMAKEL_18870

2. alpha-ribazole 5-phosphate phosphatase, EC 3.1.3.73
   H2O + alpha-Ribazole 5'-phosphate -> Phosphate + alpha-Ribazole  (cytosol)

3. Adenosylcobalamin 5'-phosphate synthase, EC 2.7.8.26
   alpha-Ribazole + Adenosylcobinamide-GDP <-> H+ + GMP + Calomide  (cytosol)
   Genes: KMAKEL_18880

4. Nicotinate-nucleotide 5-hydroxybenzimidazole phosphoribosyltransferase, EC 2.4.2.21
   Nicotinate ribonucleotide + 5-hydroxybenzimidazole -> H+ + Niacin + N1-(5-Phospho-alpha-D-ribosyl)-5-hydroxybenzimidazole  (cytosol)
   Genes: KMAKEL_18870

5. adenosylcobinamide-GDP ribazoletransferase, EC 2.7.8.26
   Adenosylcobinamide-GDP + N1-(5-Phospho-alpha-D-ribosyl)-5-hydroxybenzimidazole -> H+ + GMP + Coalpha-[alpha-(5-hydroxybenzimidazolyl)]-Cobeta-adenosylcobamide 5'-phosphate  (cytosol)
   Genes: KMAKEL_18880

6. adenosylcobalamin/?-ribazole phosphatase, EC 3.1.3.73
   H2O + Coalpha-[alpha-(5-hydroxybenzimidazolyl)]-Cobeta-adenosylcobamide 5'-phosphate -> Phosphate + Coalpha-[alpha-(5-hydroxybenzimidazolyl)]-Cobeta-adenosylcobamide  (cytosol)

Genes: KMAKEL_18870, KMAKEL_18880

Subsystem: adeninyl adenosylcobamide biosynthesis from adenosylcobinamide-GDP